Organism: Bos taurus
Category: Metabolite Pathway / Metabolic
Propagated by homology from SMP0040768

Description:
A triglyceride (TG, triacylglycerol, TAG, or triacylglyceride) is an ester derived from glycerol and three fatty acids. Triglycerides are the main constituents of body fat in humans and other animals, as well as vegetable fat. They are also present in the blood to enable the bidirectional transference of adipose fat and blood glucose from the liver, and are a major component of human skin oils (Wikipedia). De novo biosynthesis of triglycerides is also known as the phosphatidic acid pathway, and it is mainly associated with the liver and adipose tissue. All membrane-localized enzymes are coloured dark green in the image. First, dihydroxyacetone phosphate (or glycerone phosphate) from glycolysis is used by the cytosolic enzyme glycerol-3-phosphate dehydrogenase [NAD(+)] to synthesize sn-glycerol 3-phosphate. Second, the mitochondrial outer membrane enzyme glycerol-3-phosphate acyltransferase esterifies an acyl-group to the sn-1 position of sn-glycerol 3-phosphate to form 1-acyl-sn-glycerol 3-phosphate (lysophosphatidic acid or LPA). The next three steps are localized to the endoplasmic reticulum membrane. The enzyme 1-acyl-sn-glycerol-3-phosphate acyltransferase converts LPA into phosphatidic acid (1,2-diacyl-sn-glycerol 3-phosphate) by esterifying an acyl-group to the sn-2 position of the glycerol backbone. Next, magnesium-dependent phosphatidate phosphatase catalyzes the conversion of phosphatidic acid into diacylglycerol. Last, the enzyme diacylglycerol O-acyltransferase synthesizes triacylglycerol from diacylglycerol and a fatty acyl-CoA.

Steps:
1. NADH + Dihydroxyacetone phosphate + Hydrogen Ion => NAD + Glycerol 3-phosphate; catalyst: Glycerol-3-phosphate dehydrogenase [NAD(+)], cytoplasmic (GPD1)
2. Isoheneicosanoyl-CoA + Glycerol 3-phosphate => Coenzyme A + LPA(i-21:0/0:0); catalyst: Dihydroxyacetone phosphate acyltransferase (GNPAT)
3. Transport: LPA(i-21:0/0:0) [Mitochondrial Outer Membrane] => LPA(i-21:0/0:0) [Endoplasmic Reticulum Membrane]
4. LPA(i-21:0/0:0) + Tridecanoyl-CoA => Coenzyme A + PA(i-21:0/13:0); catalyst: 1-acyl-sn-glycerol-3-phosphate acyltransferase alpha (AGPAT1)
5. Water + PA(i-21:0/13:0) => DG(i-21:0/13:0/0:0) + Phosphate; catalyst: Lipin 1 (LPIN1)
6. DG(i-21:0/13:0/0:0) + Tridecanoyl-CoA => Coenzyme A + TG(i-21:0/13:0/13:0); catalyst: Diacylglycerol O-acyltransferase 1 (DGAT1)

Linked pathways:
Glycolysis via Dihydroxyacetone phosphate

Proteins:
Glycerol-3-phosphate dehydrogenase [NAD(+)], cytoplasmic (GPD1, Q5EA88); Dihydroxyacetone phosphate acyltransferase (GNPAT, A4IF87); Lipin 1 (LPIN1, E1BPE8); Diacylglycerol O-acyltransferase 1 (DGAT1, Q8MK44); 1-acyl-sn-glycerol-3-phosphate acyltransferase alpha (AGPAT1, Q95JH2)

Metabolites:
Coenzyme A; DG(i-21:0/13:0/0:0); Dihydroxyacetone phosphate; Glycerol 3-phosphate; Hydrogen Ion; Isoheneicosanoyl-CoA; LPA(i-21:0/0:0); NAD; NADH; PA(i-21:0/13:0); Phosphate; TG(i-21:0/13:0/13:0); Tridecanoyl-CoA; Water

References:
PMID 8944226, PMID 16305752, PMID 11860120, PMID 19393038, PMID 11827942, PMID 12077321

Pathway: De Novo Triacylglycerol Biosynthesis TG(i-21:0/13:0/13:0) (SMP0111295, PW112338)